Transport in Saccharomyces cerevisiae S288C (part 16 of 40)
Subsystem of modelSCE_Inulinase (edkerk/pcSecYeastSpecies), a genome-scale metabolic model of Saccharomyces cerevisiae S288C. It holds 9745 reactions and 290 genes.
The model file names no subsystems; reactions are grouped by the subsystem or pathway that their identifiers have in BiGG, VMH, KEGG or MetaCyc, so a group may be only a fragment of its pathway.

3896. YCR037C_Post_translation_PSTA_sec_BIP_NEFS_complex
   23 H2O [cytoplasm] + 23 ATP [cytoplasm] + YCR037C_translocate_3 [cytoplasm] -> 23 H+ [cytoplasm] + 23 phosphate [cytoplasm] + 23 ADP [cytoplasm] + YCR037C [endoplasmic reticulum]

3897. YCR037C_M9_Survaliancecplx formation of misfoled protein_Yos9p_Hrd1p_Hrd3p
   8 Ubiquitin_for_Transfer [cytoplasm] + YCR037C_M9_misf_G5 [endoplasmic reticulum] -> 8 Ubiquitin [cytoplasm] + YCR037C_M9_misf_G6 [cytoplasm]

3898. YCR037C M9 ERAD sec Dsk2p Rad23p Png1p Uba1p complex
   YCR037C_M9_misf_G6 [cytoplasm] -> 6 N-acetyl-alpha-D-glucosamine 1-phosphate [cytoplasm] + 21 D-mannose [endoplasmic reticulum] + YCR037C_misfolding [cytoplasm]

3899. YCR037C_M8_COPII_common_ERGLA_Sec12p_Sar1p_Sec23p_Sec24p_Erv29p COPII formation
   YCR037C_M8_COP_coated [endoplasmic reticulum] -> YCR037C_M8_COP_coated [cytoplasm]

3900. YCR037C_M8_COPII_common_ERGLA_Ypt1p_Uso1p_bug1p_Bet3p_Bet5p_Trs20p_Trs23p_Trs31p_Trs33p COPII fusion
   H2O [cytoplasm] + GTP [cytoplasm] + YCR037C_M8_COP_coated [cytoplasm] -> H+ [cytoplasm] + phosphate [cytoplasm] + GDP [cytoplasm] + YCR037C_M8 [Golgi]

3901. YCR037C M8 GNG G4 mature LDSV Arf1p Sec3p Sec5p Sec6p Sec8p Sec10p Sec15p Exo70p Exo84p Sec4p Chc1p Clc1p
   H2O [cytoplasm] + GTP [cytoplasm] + YCR037C_M8_GNG_G4_mature [Golgi] -> H+ [cytoplasm] + phosphate [cytoplasm] + GDP [cytoplasm] + YCR037C_folding [cell envelope]

3902. r_1244_2_fwd_complex_formation
   YCR037C_folding [cell envelope] -> r_1244_2_fwd_complex [cytoplasm]

3903. r_1244_2_rvs_complex_formation
   YCR037C_folding [cell envelope] -> r_1244_2_rvs_complex [cytoplasm]

3904. r_3605_1_fwd_complex_formation
   YCR037C_folding [cell envelope] -> r_3605_1_fwd_complex [cytoplasm]

3905. r_3605_1_rvs_complex_formation
   YCR037C_folding [cell envelope] -> r_3605_1_rvs_complex [cytoplasm]

3906. YCR048W_Post_translation_PSTA_sec_BIP_NEFS_complex
   15 H2O [cytoplasm] + 15 ATP [cytoplasm] + YCR048W_translocate_3 [cytoplasm] -> 15 H+ [cytoplasm] + 15 phosphate [cytoplasm] + 15 ADP [cytoplasm] + YCR048W [endoplasmic reticulum]

3907. YCR048W_ERADM_sec_Sbh1p_Sss1p_Ssh1p_Cdc48p_Ubx2p_Ufd1p_Npl4p_complex
   8 Ubiquitin_for_Transfer [cytoplasm] + YCR048W_misf_G5 [endoplasmic reticulum] -> 8 Ubiquitin [cytoplasm] + YCR048W_misf_G6 [cytoplasm]

3908. YCR048W_COPII_common_ERGLA_Sec12p_Sar1p_Sec23p_Sec24p_Erv29p COPII formation
   YCR048W_COP_coated [endoplasmic reticulum] -> YCR048W_COP_coated [cytoplasm]

3909. YCR048W_COPII_common_ERGLA_Ypt1p_Uso1p_bug1p_Bet3p_Bet5p_Trs20p_Trs23p_Trs31p_Trs33p COPII fusion
   H2O [cytoplasm] + GTP [cytoplasm] + YCR048W_COP_coated [cytoplasm] -> H+ [cytoplasm] + phosphate [cytoplasm] + GDP [cytoplasm] + YCR048W [Golgi]

3910. YCR048W mature GLER COPI formation Arf1p Gea1p Gea2p Rer1p Erd2p Cop1p Sec26p Sec27p Sec21p Ret2p Sec28p Ret3p
   2 H2O [cytoplasm] + 2 GTP [cytoplasm] + YCR048W_mature [Golgi] -> 2 H+ [cytoplasm] + 2 phosphate [cytoplasm] + 2 GDP [cytoplasm] + YCR048W_mature_COPI_G1 [cytoplasm]

3911. YCR048W mature GLER COPI uncoating and fission Rer1p Ret2p Cop1p Sec27p Sec21p Bet1p
   YCR048W_mature_COPI_G1 [cytoplasm] -> YCR048W_mature [endoplasmic reticulum]

3912. YCR048W_mature_GLER3_final demand
   YCR048W_mature [endoplasmic reticulum] -> YCR048W_folding [endoplasmic reticulum membrane]

3913. r_0126_fwd_complex_formation
   YCR048W_folding [endoplasmic reticulum membrane] -> r_0126_fwd_complex [cytoplasm]

3914. r_0126_rvs_complex_formation
   YCR048W_folding [endoplasmic reticulum membrane] -> r_0126_rvs_complex [cytoplasm]

3915. r_0127_1_fwd_complex_formation
   YCR048W_folding [endoplasmic reticulum membrane] -> r_0127_1_fwd_complex [cytoplasm]

3916. r_0127_1_rvs_complex_formation
   YCR048W_folding [endoplasmic reticulum membrane] -> r_0127_1_rvs_complex [cytoplasm]

3917. r_0128_fwd_complex_formation
   YCR048W_folding [endoplasmic reticulum membrane] -> r_0128_fwd_complex [cytoplasm]

3918. r_0128_rvs_complex_formation
   YCR048W_folding [endoplasmic reticulum membrane] -> r_0128_rvs_complex [cytoplasm]

3919. r_0129_fwd_complex_formation
   YCR048W_folding [endoplasmic reticulum membrane] -> r_0129_fwd_complex [cytoplasm]

3920. r_0129_rvs_complex_formation
   YCR048W_folding [endoplasmic reticulum membrane] -> r_0129_rvs_complex [cytoplasm]

3921. r_0130_fwd_complex_formation
   YCR048W_folding [endoplasmic reticulum membrane] -> r_0130_fwd_complex [cytoplasm]

3922. r_0130_rvs_complex_formation
   YCR048W_folding [endoplasmic reticulum membrane] -> r_0130_rvs_complex [cytoplasm]

3923. r_0131_fwd_complex_formation
   YCR048W_folding [endoplasmic reticulum membrane] -> r_0131_fwd_complex [cytoplasm]

3924. r_0131_rvs_complex_formation
   YCR048W_folding [endoplasmic reticulum membrane] -> r_0131_rvs_complex [cytoplasm]

3925. r_0132_1_fwd_complex_formation
   YCR048W_folding [endoplasmic reticulum membrane] -> r_0132_1_fwd_complex [cytoplasm]

3926. r_0132_1_rvs_complex_formation
   YCR048W_folding [endoplasmic reticulum membrane] -> r_0132_1_rvs_complex [cytoplasm]

3927. r_0133_fwd_complex_formation
   YCR048W_folding [endoplasmic reticulum membrane] -> r_0133_fwd_complex [cytoplasm]

3928. r_0133_rvs_complex_formation
   YCR048W_folding [endoplasmic reticulum membrane] -> r_0133_rvs_complex [cytoplasm]

3929. r_0134_fwd_complex_formation
   YCR048W_folding [endoplasmic reticulum membrane] -> r_0134_fwd_complex [cytoplasm]

3930. r_0134_rvs_complex_formation
   YCR048W_folding [endoplasmic reticulum membrane] -> r_0134_rvs_complex [cytoplasm]

3931. r_0135_fwd_complex_formation
   YCR048W_folding [endoplasmic reticulum membrane] -> r_0135_fwd_complex [cytoplasm]

3932. r_0135_rvs_complex_formation
   YCR048W_folding [endoplasmic reticulum membrane] -> r_0135_rvs_complex [cytoplasm]

3933. r_2368_1_complex_formation
   YCR048W_folding [endoplasmic reticulum membrane] -> r_2368_1_complex [cytoplasm]

3934. r_2369_1_complex_formation
   YCR048W_folding [endoplasmic reticulum membrane] -> r_2369_1_complex [cytoplasm]

3935. r_2370_1_complex_formation
   YCR048W_folding [endoplasmic reticulum membrane] -> r_2370_1_complex [cytoplasm]

3936. r_2371_1_complex_formation
   YCR048W_folding [endoplasmic reticulum membrane] -> r_2371_1_complex [cytoplasm]

3937. r_2372_1_complex_formation
   YCR048W_folding [endoplasmic reticulum membrane] -> r_2372_1_complex [cytoplasm]

3938. r_2373_1_complex_formation
   YCR048W_folding [endoplasmic reticulum membrane] -> r_2373_1_complex [cytoplasm]

3939. r_2374_1_complex_formation
   YCR048W_folding [endoplasmic reticulum membrane] -> r_2374_1_complex [cytoplasm]

3940. r_2375_1_complex_formation
   YCR048W_folding [endoplasmic reticulum membrane] -> r_2375_1_complex [cytoplasm]

3941. r_2376_1_complex_formation
   YCR048W_folding [endoplasmic reticulum membrane] -> r_2376_1_complex [cytoplasm]

3942. r_2377_1_complex_formation
   YCR048W_folding [endoplasmic reticulum membrane] -> r_2377_1_complex [cytoplasm]

3943. r_2378_1_complex_formation
   YCR048W_folding [endoplasmic reticulum membrane] -> r_2378_1_complex [cytoplasm]

3944. r_2379_1_complex_formation
   YCR048W_folding [endoplasmic reticulum membrane] -> r_2379_1_complex [cytoplasm]

3945. r_2380_1_complex_formation
   YCR048W_folding [endoplasmic reticulum membrane] -> r_2380_1_complex [cytoplasm]

3946. r_2381_1_complex_formation
   YCR048W_folding [endoplasmic reticulum membrane] -> r_2381_1_complex [cytoplasm]

3947. r_2382_1_complex_formation
   YCR048W_folding [endoplasmic reticulum membrane] -> r_2382_1_complex [cytoplasm]

3948. r_2383_1_complex_formation
   YCR048W_folding [endoplasmic reticulum membrane] -> r_2383_1_complex [cytoplasm]

3949. r_2384_1_complex_formation
   YCR048W_folding [endoplasmic reticulum membrane] -> r_2384_1_complex [cytoplasm]

3950. r_2385_1_complex_formation
   YCR048W_folding [endoplasmic reticulum membrane] -> r_2385_1_complex [cytoplasm]

3951. r_2386_1_complex_formation
   YCR048W_folding [endoplasmic reticulum membrane] -> r_2386_1_complex [cytoplasm]

3952. r_2387_1_complex_formation
   YCR048W_folding [endoplasmic reticulum membrane] -> r_2387_1_complex [cytoplasm]

3953. r_2388_1_complex_formation
   YCR048W_folding [endoplasmic reticulum membrane] -> r_2388_1_complex [cytoplasm]

3954. r_2389_1_complex_formation
   YCR048W_folding [endoplasmic reticulum membrane] -> r_2389_1_complex [cytoplasm]

3955. r_2390_1_complex_formation
   YCR048W_folding [endoplasmic reticulum membrane] -> r_2390_1_complex [cytoplasm]

3956. r_2391_1_complex_formation
   YCR048W_folding [endoplasmic reticulum membrane] -> r_2391_1_complex [cytoplasm]

3957. r_2392_1_complex_formation
   YCR048W_folding [endoplasmic reticulum membrane] -> r_2392_1_complex [cytoplasm]

3958. r_2393_1_complex_formation
   YCR048W_folding [endoplasmic reticulum membrane] -> r_2393_1_complex [cytoplasm]

3959. r_2394_1_complex_formation
   YCR048W_folding [endoplasmic reticulum membrane] -> r_2394_1_complex [cytoplasm]

3960. r_2395_1_complex_formation
   YCR048W_folding [endoplasmic reticulum membrane] -> r_2395_1_complex [cytoplasm]

3961. r_2396_1_complex_formation
   YCR048W_folding [endoplasmic reticulum membrane] -> r_2396_1_complex [cytoplasm]

3962. r_2397_1_complex_formation
   YCR048W_folding [endoplasmic reticulum membrane] -> r_2397_1_complex [cytoplasm]

3963. Importing YCR053W into n
   YCR053W_peptide [cytoplasm] -> YCR053W_peptide [nucleus]

3964. export YCR053W subunit from n
   YCR053W_subunit [nucleus] -> YCR053W_subunit [cytoplasm]

3965. YCR068W Signal peptidase
   H2O [cytoplasm] + YCR068W_translocate_3 [cytoplasm] -> YCR068W [endoplasmic reticulum] + YCR068W_sp [endoplasmic reticulum]

3966. YCR068W_export sp to cytosol
   YCR068W_sp [endoplasmic reticulum] -> YCR068W_sp [cytoplasm]

3967. YCR068W M9 ERADM sec Sbh1p Sss1p Ssh1p Cdc48p Ubx2p Ufd1p Npl4p complex
   8 Ubiquitin_for_Transfer [cytoplasm] + YCR068W_M9_misf_G5 [endoplasmic reticulum] -> 8 Ubiquitin [cytoplasm] + YCR068W_M9_misf_G6 [cytoplasm]

3968. YCR068W M9 ERAD sec Dsk2p Rad23p Png1p Uba1p complex
   YCR068W_M9_misf_G6 [cytoplasm] -> 6 N-acetyl-alpha-D-glucosamine 1-phosphate [cytoplasm] + 21 D-mannose [endoplasmic reticulum] + YCR068W_misfolding [cytoplasm]

3969. YCR068W_M8_COPII_common_ERGLA_Sec12p_Sar1p_Sec23p_Sec24p_Erv29p COPII formation
   YCR068W_M8_COP_coated [endoplasmic reticulum] -> YCR068W_M8_COP_coated [cytoplasm]

3970. YCR068W_M8_COPII_common_ERGLA_Ypt1p_Uso1p_bug1p_Bet3p_Bet5p_Trs20p_Trs23p_Trs31p_Trs33p COPII fusion
   H2O [cytoplasm] + GTP [cytoplasm] + YCR068W_M8_COP_coated [cytoplasm] -> H+ [cytoplasm] + phosphate [cytoplasm] + GDP [cytoplasm] + YCR068W_M8 [Golgi]

3971. YCR068W M8 GNG G4 mature GLER COPI formation Arf1p Gea1p Gea2p Rer1p Erd2p Cop1p Sec26p Sec27p Sec21p Ret2p Sec28p Ret3p
   2 H2O [cytoplasm] + 2 GTP [cytoplasm] + YCR068W_M8_GNG_G4_mature [Golgi] -> 2 H+ [cytoplasm] + 2 phosphate [cytoplasm] + 2 GDP [cytoplasm] + YCR068W_M8_GNG_G4_mature_COPI_G1 [cytoplasm]

3972. YCR068W M8 GNG G4 mature GLER COPI uncoating and fission Rer1p Ret2p Cop1p Sec27p Sec21p Bet1p
   YCR068W_M8_GNG_G4_mature_COPI_G1 [cytoplasm] -> YCR068W_mature [endoplasmic reticulum]

3973. YCR068W_M8_GNG_G4_mature_GLER3_final demand
   YCR068W_mature [endoplasmic reticulum] -> YCR068W_folding [endoplasmic reticulum membrane]

3974. r_3264_5_complex_formation
   YCR068W_folding [endoplasmic reticulum membrane] -> r_3264_5_complex [cytoplasm]

3975. r_3297_1_complex_formation
   YCR068W_folding [endoplasmic reticulum membrane] -> r_3297_1_complex [cytoplasm]

3976. YCR075C_Post_translation_PSTA_sec_BIP_NEFS_complex
   7 H2O [cytoplasm] + 7 ATP [cytoplasm] + YCR075C_translocate_3 [cytoplasm] -> 7 H+ [cytoplasm] + 7 phosphate [cytoplasm] + 7 ADP [cytoplasm] + YCR075C [endoplasmic reticulum]

3977. YCR075C M9 ERADM sec Sbh1p Sss1p Ssh1p Cdc48p Ubx2p Ufd1p Npl4p complex
   8 Ubiquitin_for_Transfer [cytoplasm] + YCR075C_M9_misf_G5 [endoplasmic reticulum] -> 8 Ubiquitin [cytoplasm] + YCR075C_M9_misf_G6 [cytoplasm]

3978. YCR075C M9 ERAD sec Dsk2p Rad23p Png1p Uba1p complex
   YCR075C_M9_misf_G6 [cytoplasm] -> 2 N-acetyl-alpha-D-glucosamine 1-phosphate [cytoplasm] + 7 D-mannose [endoplasmic reticulum] + YCR075C_misfolding [cytoplasm]

3979. YCR075C_M8_COPII_common_ERGLA_Sec12p_Sar1p_Sec23p_Sec24p_Erv29p COPII formation
   YCR075C_M8_COP_coated [endoplasmic reticulum] -> YCR075C_M8_COP_coated [cytoplasm]

3980. YCR075C_M8_COPII_common_ERGLA_Ypt1p_Uso1p_bug1p_Bet3p_Bet5p_Trs20p_Trs23p_Trs31p_Trs33p COPII fusion
   H2O [cytoplasm] + GTP [cytoplasm] + YCR075C_M8_COP_coated [cytoplasm] -> H+ [cytoplasm] + phosphate [cytoplasm] + GDP [cytoplasm] + YCR075C_M8 [Golgi]

3981. YCR075C M8 GNG G4 mature GLER COPI formation Arf1p Gea1p Gea2p Rer1p Erd2p Cop1p Sec26p Sec27p Sec21p Ret2p Sec28p Ret3p
   2 H2O [cytoplasm] + 2 GTP [cytoplasm] + YCR075C_M8_GNG_G4_mature [Golgi] -> 2 H+ [cytoplasm] + 2 phosphate [cytoplasm] + 2 GDP [cytoplasm] + YCR075C_M8_GNG_G4_mature_COPI_G1 [cytoplasm]

3982. YCR075C M8 GNG G4 mature GLER COPI uncoating and fission Rer1p Ret2p Cop1p Sec27p Sec21p Bet1p
   YCR075C_M8_GNG_G4_mature_COPI_G1 [cytoplasm] -> YCR075C_mature [endoplasmic reticulum]

3983. YCR075C_M8_GNG_G4_mature_GLER3_final demand
   YCR075C_mature [endoplasmic reticulum] -> YCR075C_folding [endoplasmic reticulum membrane]

3984. r_1193_complex_formation
   YCR075C_folding [endoplasmic reticulum membrane] -> r_1193_complex [cytoplasm]

3985. YCR083W_Post_translation_PSTA_sec_BIP_NEFS_complex
   3 H2O [cytoplasm] + 3 ATP [cytoplasm] + YCR083W_translocate_3 [cytoplasm] -> 3 H+ [cytoplasm] + 3 phosphate [cytoplasm] + 3 ADP [cytoplasm] + YCR083W [endoplasmic reticulum]

3986. YCR083W_DSB_Survaliancecplx formation of misfoled protein_Yos9p_Hrd1p_Hrd3p
   8 Ubiquitin_for_Transfer [cytoplasm] + YCR083W_DSB_misf_G5 [endoplasmic reticulum] -> 8 Ubiquitin [cytoplasm] + YCR083W_DSB_misf_G6 [cytoplasm]

3987. YCR083W_DSB_COPII_common_ERGLA_Sec12p_Sar1p_Sec23p_Sec24p_Erv29p COPII formation
   YCR083W_DSB_COP_coated [endoplasmic reticulum] -> YCR083W_DSB_COP_coated [cytoplasm]

3988. YCR083W_DSB_COPII_common_ERGLA_Ypt1p_Uso1p_bug1p_Bet3p_Bet5p_Trs20p_Trs23p_Trs31p_Trs33p COPII fusion
   H2O [cytoplasm] + GTP [cytoplasm] + YCR083W_DSB_COP_coated [cytoplasm] -> H+ [cytoplasm] + phosphate [cytoplasm] + GDP [cytoplasm] + YCR083W_DSB [Golgi]

3989. YCR083W DSB mature transportFromGolgiToOthercompartment
   YCR083W_DSB_mature [Golgi] -> YCR083W_folding [mitochondrion]

3990. r_0551_complex_formation
   YBL064C_folding [mitochondrion] + 2 YCR083W_folding [mitochondrion] -> r_0551_complex [cytoplasm]

3991. r_1039_1_complex_formation
   2 YCR083W_folding [mitochondrion] + 2 YHR106W_folding [mitochondrion] -> r_1039_1_complex [cytoplasm]

3992. r_1039_2_complex_formation
   2 YPL091W_folding [cytoplasm] + 2 YCR083W_folding [mitochondrion] -> r_1039_2_complex [cytoplasm]

3993. YCR098C_Post_translation_PSTA_sec_BIP_NEFS_complex
   13 H2O [cytoplasm] + 13 ATP [cytoplasm] + YCR098C_translocate_3 [cytoplasm] -> 13 H+ [cytoplasm] + 13 phosphate [cytoplasm] + 13 ADP [cytoplasm] + YCR098C [endoplasmic reticulum]

3994. YCR098C_M9_Survaliancecplx formation of misfoled protein_Yos9p_Hrd1p_Hrd3p
   8 Ubiquitin_for_Transfer [cytoplasm] + YCR098C_M9_misf_G5 [endoplasmic reticulum] -> 8 Ubiquitin [cytoplasm] + YCR098C_M9_misf_G6 [cytoplasm]

3995. YCR098C M9 ERAD sec Dsk2p Rad23p Png1p Uba1p complex
   YCR098C_M9_misf_G6 [cytoplasm] -> 2 N-acetyl-alpha-D-glucosamine 1-phosphate [cytoplasm] + 7 D-mannose [endoplasmic reticulum] + YCR098C_misfolding [cytoplasm]

3996. YCR098C_M8_COPII_common_ERGLA_Sec12p_Sar1p_Sec23p_Sec24p_Erv29p COPII formation
   YCR098C_M8_COP_coated [endoplasmic reticulum] -> YCR098C_M8_COP_coated [cytoplasm]

3997. YCR098C_M8_COPII_common_ERGLA_Ypt1p_Uso1p_bug1p_Bet3p_Bet5p_Trs20p_Trs23p_Trs31p_Trs33p COPII fusion
   H2O [cytoplasm] + GTP [cytoplasm] + YCR098C_M8_COP_coated [cytoplasm] -> H+ [cytoplasm] + phosphate [cytoplasm] + GDP [cytoplasm] + YCR098C_M8 [Golgi]

3998. YCR098C M8 GNG G4 mature LDSV Arf1p Sec3p Sec5p Sec6p Sec8p Sec10p Sec15p Exo70p Exo84p Sec4p Chc1p Clc1p
   H2O [cytoplasm] + GTP [cytoplasm] + YCR098C_M8_GNG_G4_mature [Golgi] -> H+ [cytoplasm] + phosphate [cytoplasm] + GDP [cytoplasm] + YCR098C_folding [cell envelope]

3999. r_1169_fwd_complex_formation
   YCR098C_folding [cell envelope] -> r_1169_fwd_complex [cytoplasm]

4000. r_1169_rvs_complex_formation
   YCR098C_folding [cell envelope] -> r_1169_rvs_complex [cytoplasm]

4001. r_1170_fwd_complex_formation
   YCR098C_folding [cell envelope] -> r_1170_fwd_complex [cytoplasm]

4002. r_1170_rvs_complex_formation
   YCR098C_folding [cell envelope] -> r_1170_rvs_complex [cytoplasm]

4003. r_3606_fwd_complex_formation
   YCR098C_folding [cell envelope] -> r_3606_fwd_complex [cytoplasm]

4004. r_3606_rvs_complex_formation
   YCR098C_folding [cell envelope] -> r_3606_rvs_complex [cytoplasm]

4005. r_3607_fwd_complex_formation
   YCR098C_folding [cell envelope] -> r_3607_fwd_complex [cytoplasm]

4006. r_3607_rvs_complex_formation
   YCR098C_folding [cell envelope] -> r_3607_rvs_complex [cytoplasm]

4007. Importing YDL004W into m
   YDL004W_peptide [cytoplasm] -> YDL004W_peptide [mitochondrion]

4008. export YDL004W subunit from m
   YDL004W_subunit [mitochondrion] -> YDL004W_subunit [cytoplasm]

4009. YDL015C_Post_translation_PSTA_sec_BIP_NEFS_complex
   8 H2O [cytoplasm] + 8 ATP [cytoplasm] + YDL015C_translocate_3 [cytoplasm] -> 8 H+ [cytoplasm] + 8 phosphate [cytoplasm] + 8 ADP [cytoplasm] + YDL015C [endoplasmic reticulum]

4010. YDL015C_ERADM_sec_Sbh1p_Sss1p_Ssh1p_Cdc48p_Ubx2p_Ufd1p_Npl4p_complex
   8 Ubiquitin_for_Transfer [cytoplasm] + YDL015C_misf_G5 [endoplasmic reticulum] -> 8 Ubiquitin [cytoplasm] + YDL015C_misf_G6 [cytoplasm]

4011. YDL015C_COPII_common_ERGLA_Sec12p_Sar1p_Sec23p_Sec24p_Erv29p COPII formation
   YDL015C_COP_coated [endoplasmic reticulum] -> YDL015C_COP_coated [cytoplasm]

4012. YDL015C_COPII_common_ERGLA_Ypt1p_Uso1p_bug1p_Bet3p_Bet5p_Trs20p_Trs23p_Trs31p_Trs33p COPII fusion
   H2O [cytoplasm] + GTP [cytoplasm] + YDL015C_COP_coated [cytoplasm] -> H+ [cytoplasm] + phosphate [cytoplasm] + GDP [cytoplasm] + YDL015C [Golgi]

4013. YDL015C mature GLER COPI formation Arf1p Gea1p Gea2p Rer1p Erd2p Cop1p Sec26p Sec27p Sec21p Ret2p Sec28p Ret3p
   2 H2O [cytoplasm] + 2 GTP [cytoplasm] + YDL015C_mature [Golgi] -> 2 H+ [cytoplasm] + 2 phosphate [cytoplasm] + 2 GDP [cytoplasm] + YDL015C_mature_COPI_G1 [cytoplasm]

4014. YDL015C mature GLER COPI uncoating and fission Rer1p Ret2p Cop1p Sec27p Sec21p Bet1p
   YDL015C_mature_COPI_G1 [cytoplasm] -> YDL015C_mature [endoplasmic reticulum]

4015. YDL015C_mature_GLER3_final demand
   YDL015C_mature [endoplasmic reticulum] -> YDL015C_folding [endoplasmic reticulum membrane]

4016. r_2175_complex_formation
   YDL015C_folding [endoplasmic reticulum membrane] -> r_2175_complex [cytoplasm]

4017. r_2176_complex_formation
   YDL015C_folding [endoplasmic reticulum membrane] -> r_2176_complex [cytoplasm]

4018. r_2177_complex_formation
   YDL015C_folding [endoplasmic reticulum membrane] -> r_2177_complex [cytoplasm]

4019. r_2178_complex_formation
   YDL015C_folding [endoplasmic reticulum membrane] -> r_2178_complex [cytoplasm]

4020. r_2179_complex_formation
   YDL015C_folding [endoplasmic reticulum membrane] -> r_2179_complex [cytoplasm]

4021. r_2180_complex_formation
   YDL015C_folding [endoplasmic reticulum membrane] -> r_2180_complex [cytoplasm]

4022. r_2181_complex_formation
   YDL015C_folding [endoplasmic reticulum membrane] -> r_2181_complex [cytoplasm]

4023. YDL024C Signal peptidase
   H2O [cytoplasm] + YDL024C_translocate_3 [cytoplasm] -> YDL024C [endoplasmic reticulum] + YDL024C_sp [endoplasmic reticulum]

4024. YDL024C_export sp to cytosol
   YDL024C_sp [endoplasmic reticulum] -> YDL024C_sp [cytoplasm]

4025. YDL024C_M9_Survaliancecplx formation of misfoled protein_Yos9p_Hrd1p_Hrd3p
   8 Ubiquitin_for_Transfer [cytoplasm] + YDL024C_M9_misf_G5 [endoplasmic reticulum] -> 8 Ubiquitin [cytoplasm] + YDL024C_M9_misf_G6 [cytoplasm]

4026. YDL024C M9 ERAD sec Dsk2p Rad23p Png1p Uba1p complex
   YDL024C_M9_misf_G6 [cytoplasm] -> 22 N-acetyl-alpha-D-glucosamine 1-phosphate [cytoplasm] + 77 D-mannose [endoplasmic reticulum] + YDL024C_misfolding [cytoplasm]

4027. YDL024C_M8_COPII_common_ERGLA_Sec12p_Sar1p_Sec23p_Sec24p_Erv29p COPII formation
   YDL024C_M8_COP_coated [endoplasmic reticulum] -> YDL024C_M8_COP_coated [cytoplasm]

4028. YDL024C_M8_COPII_common_ERGLA_Ypt1p_Uso1p_bug1p_Bet3p_Bet5p_Trs20p_Trs23p_Trs31p_Trs33p COPII fusion
   H2O [cytoplasm] + GTP [cytoplasm] + YDL024C_M8_COP_coated [cytoplasm] -> H+ [cytoplasm] + phosphate [cytoplasm] + GDP [cytoplasm] + YDL024C_M8 [Golgi]

4029. YDL024C M8 GNG G4 mature CPYI Gga1p Gga2p Arf1p Apl4p Apl2p Apm1p Aps1p Chc1p Clc1p Pep12p Vps45p Vps5p Swa2p
   4 H2O [cytoplasm] + 4 GTP [cytoplasm] + YDL024C_M8_GNG_G4_mature [Golgi] -> 4 H+ [cytoplasm] + 4 phosphate [cytoplasm] + 4 GDP [cytoplasm] + YDL024C_M8_GNG_G4_mature_CPY_G1 [vacuole]

4030. YDL024C M8 GNG G4 mature CPYII Vps4p Vps27p Apl6p Aps3p Apm3p Apl5p Vam3p
   H2O [cytoplasm] + ATP [cytoplasm] + YDL024C_M8_GNG_G4_mature_CPY_G1 [vacuole] -> H+ [cytoplasm] + phosphate [cytoplasm] + ADP [cytoplasm] + YDL024C_folding [vacuole]

4031. r_2064_complex_formation
   YDL024C_folding [vacuole] -> r_2064_complex [cytoplasm]

4032. r_4216_fwd_complex_formation
   YDL024C_folding [vacuole] -> r_4216_fwd_complex [cytoplasm]

4033. r_4216_rvs_complex_formation
   YDL024C_folding [vacuole] -> r_4216_rvs_complex [cytoplasm]

4034. Importing YDL042C into n
   YDL042C_peptide [cytoplasm] -> YDL042C_peptide [nucleus]

4035. export YDL042C subunit from n
   YDL042C_subunit [nucleus] -> YDL042C_subunit [cytoplasm]

4036. YDL052C Signal peptidase
   H2O [cytoplasm] + YDL052C_translocate_3 [cytoplasm] -> YDL052C [endoplasmic reticulum] + YDL052C_sp [endoplasmic reticulum]

4037. YDL052C_export sp to cytosol
   YDL052C_sp [endoplasmic reticulum] -> YDL052C_sp [cytoplasm]

4038. YDL052C_ERADM_sec_Sbh1p_Sss1p_Ssh1p_Cdc48p_Ubx2p_Ufd1p_Npl4p_complex
   8 Ubiquitin_for_Transfer [cytoplasm] + YDL052C_misf_G5 [endoplasmic reticulum] -> 8 Ubiquitin [cytoplasm] + YDL052C_misf_G6 [cytoplasm]

4039. YDL052C_COPII_common_ERGLA_Sec12p_Sar1p_Sec23p_Sec24p_Erv29p COPII formation
   YDL052C_COP_coated [endoplasmic reticulum] -> YDL052C_COP_coated [cytoplasm]

4040. YDL052C_COPII_common_ERGLA_Ypt1p_Uso1p_bug1p_Bet3p_Bet5p_Trs20p_Trs23p_Trs31p_Trs33p COPII fusion
   H2O [cytoplasm] + GTP [cytoplasm] + YDL052C_COP_coated [cytoplasm] -> H+ [cytoplasm] + phosphate [cytoplasm] + GDP [cytoplasm] + YDL052C [Golgi]

4041. YDL052C mature GLER COPI formation Arf1p Gea1p Gea2p Rer1p Erd2p Cop1p Sec26p Sec27p Sec21p Ret2p Sec28p Ret3p
   2 H2O [cytoplasm] + 2 GTP [cytoplasm] + YDL052C_mature [Golgi] -> 2 H+ [cytoplasm] + 2 phosphate [cytoplasm] + 2 GDP [cytoplasm] + YDL052C_mature_COPI_G1 [cytoplasm]

4042. YDL052C mature GLER COPI uncoating and fission Rer1p Ret2p Cop1p Sec27p Sec21p Bet1p
   YDL052C_mature_COPI_G1 [cytoplasm] -> YDL052C_mature [endoplasmic reticulum]

4043. Importing YDL066W into m
   YDL066W_peptide [cytoplasm] -> YDL066W_peptide [mitochondrion]

4044. export YDL066W subunit from m
   YDL066W_subunit [mitochondrion] -> YDL066W_subunit [cytoplasm]

4045. Importing YDL067C into m
   YDL067C_peptide [cytoplasm] -> YDL067C_peptide [mitochondrion]

4046. export YDL067C subunit from m
   YDL067C_subunit [mitochondrion] -> YDL067C_subunit [cytoplasm]

4047. Importing YDL078C into p
   YDL078C_peptide [cytoplasm] -> YDL078C_peptide [peroxisome]

4048. export YDL078C subunit from p
   YDL078C_subunit [peroxisome] -> YDL078C_subunit [cytoplasm]

4049. Importing YDL080C into n
   YDL080C_peptide [cytoplasm] -> YDL080C_peptide [nucleus]

4050. export YDL080C subunit from n
   YDL080C_subunit [nucleus] -> YDL080C_subunit [cytoplasm]

4051. Importing YDL085W into m
   YDL085W_peptide [cytoplasm] -> YDL085W_peptide [mitochondrion]

4052. export YDL085W subunit from m
   YDL085W_subunit [mitochondrion] -> YDL085W_subunit [cytoplasm]

4053. YDL093W_Post_translation_PSTA_sec_BIP_NEFS_complex
   19 H2O [cytoplasm] + 19 ATP [cytoplasm] + YDL093W_translocate_3 [cytoplasm] -> 19 H+ [cytoplasm] + 19 phosphate [cytoplasm] + 19 ADP [cytoplasm] + YDL093W [endoplasmic reticulum]

4054. YDL093W M9 ERADM sec Sbh1p Sss1p Ssh1p Cdc48p Ubx2p Ufd1p Npl4p complex
   8 Ubiquitin_for_Transfer [cytoplasm] + YDL093W_M9_misf_G5 [endoplasmic reticulum] -> 8 Ubiquitin [cytoplasm] + YDL093W_M9_misf_G6 [cytoplasm]

4055. YDL093W M9 ERAD sec Dsk2p Rad23p Png1p Uba1p complex
   YDL093W_M9_misf_G6 [cytoplasm] -> 8 N-acetyl-alpha-D-glucosamine 1-phosphate [cytoplasm] + 28 D-mannose [endoplasmic reticulum] + YDL093W_misfolding [cytoplasm]

4056. YDL093W_M8_COPII_common_ERGLA_Sec12p_Sar1p_Sec23p_Sec24p_Erv29p COPII formation
   YDL093W_M8_COP_coated [endoplasmic reticulum] -> YDL093W_M8_COP_coated [cytoplasm]

4057. YDL093W_M8_COPII_common_ERGLA_Ypt1p_Uso1p_bug1p_Bet3p_Bet5p_Trs20p_Trs23p_Trs31p_Trs33p COPII fusion
   H2O [cytoplasm] + GTP [cytoplasm] + YDL093W_M8_COP_coated [cytoplasm] -> H+ [cytoplasm] + phosphate [cytoplasm] + GDP [cytoplasm] + YDL093W_M8 [Golgi]

4058. YDL093W M8 GNG G4 mature GLER COPI formation Arf1p Gea1p Gea2p Rer1p Erd2p Cop1p Sec26p Sec27p Sec21p Ret2p Sec28p Ret3p
   2 H2O [cytoplasm] + 2 GTP [cytoplasm] + YDL093W_M8_GNG_G4_mature [Golgi] -> 2 H+ [cytoplasm] + 2 phosphate [cytoplasm] + 2 GDP [cytoplasm] + YDL093W_M8_GNG_G4_mature_COPI_G1 [cytoplasm]

4059. YDL093W M8 GNG G4 mature GLER COPI uncoating and fission Rer1p Ret2p Cop1p Sec27p Sec21p Bet1p
   YDL093W_M8_GNG_G4_mature_COPI_G1 [cytoplasm] -> YDL093W_mature [endoplasmic reticulum]

4060. YDL093W_M8_GNG_G4_mature_GLER3_final demand
   YDL093W_mature [endoplasmic reticulum] -> YDL093W_folding [endoplasmic reticulum membrane]

4061. r_0362_2_complex_formation
   YDL093W_folding [endoplasmic reticulum membrane] -> r_0362_2_complex [cytoplasm]

4062. YDL095W_Post_translation_PSTA_sec_BIP_NEFS_complex
   20 H2O [cytoplasm] + 20 ATP [cytoplasm] + YDL095W_translocate_3 [cytoplasm] -> 20 H+ [cytoplasm] + 20 phosphate [cytoplasm] + 20 ADP [cytoplasm] + YDL095W [endoplasmic reticulum]

4063. YDL095W M9 ERADM sec Sbh1p Sss1p Ssh1p Cdc48p Ubx2p Ufd1p Npl4p complex
   8 Ubiquitin_for_Transfer [cytoplasm] + YDL095W_M9_misf_G5 [endoplasmic reticulum] -> 8 Ubiquitin [cytoplasm] + YDL095W_M9_misf_G6 [cytoplasm]

4064. YDL095W M9 ERAD sec Dsk2p Rad23p Png1p Uba1p complex
   YDL095W_M9_misf_G6 [cytoplasm] -> 6 N-acetyl-alpha-D-glucosamine 1-phosphate [cytoplasm] + 21 D-mannose [endoplasmic reticulum] + YDL095W_misfolding [cytoplasm]

4065. YDL095W_M8_COPII_common_ERGLA_Sec12p_Sar1p_Sec23p_Sec24p_Erv29p COPII formation
   YDL095W_M8_COP_coated [endoplasmic reticulum] -> YDL095W_M8_COP_coated [cytoplasm]

4066. YDL095W_M8_COPII_common_ERGLA_Ypt1p_Uso1p_bug1p_Bet3p_Bet5p_Trs20p_Trs23p_Trs31p_Trs33p COPII fusion
   H2O [cytoplasm] + GTP [cytoplasm] + YDL095W_M8_COP_coated [cytoplasm] -> H+ [cytoplasm] + phosphate [cytoplasm] + GDP [cytoplasm] + YDL095W_M8 [Golgi]

4067. YDL095W M8 GNG G4 mature GLER COPI formation Arf1p Gea1p Gea2p Rer1p Erd2p Cop1p Sec26p Sec27p Sec21p Ret2p Sec28p Ret3p
   2 H2O [cytoplasm] + 2 GTP [cytoplasm] + YDL095W_M8_GNG_G4_mature [Golgi] -> 2 H+ [cytoplasm] + 2 phosphate [cytoplasm] + 2 GDP [cytoplasm] + YDL095W_M8_GNG_G4_mature_COPI_G1 [cytoplasm]

4068. YDL095W M8 GNG G4 mature GLER COPI uncoating and fission Rer1p Ret2p Cop1p Sec27p Sec21p Bet1p
   YDL095W_M8_GNG_G4_mature_COPI_G1 [cytoplasm] -> YDL095W_mature [endoplasmic reticulum]

4069. YDL095W_M8_GNG_G4_mature_GLER3_final demand
   YDL095W_mature [endoplasmic reticulum] -> YDL095W_folding [endoplasmic reticulum membrane]

4070. Importing YDL120W into m
   YDL120W_peptide [cytoplasm] -> YDL120W_peptide [mitochondrion]

4071. export YDL120W subunit from m
   YDL120W_subunit [mitochondrion] -> YDL120W_subunit [cytoplasm]

4072. Importing YDL131W into m
   YDL131W_peptide [cytoplasm] -> YDL131W_peptide [mitochondrion]

4073. export YDL131W subunit from m
   YDL131W_subunit [mitochondrion] -> YDL131W_subunit [cytoplasm]

4074. Importing YDL142C into m
   YDL142C_peptide [cytoplasm] -> YDL142C_peptide [mitochondrion]

4075. export YDL142C subunit from m
   YDL142C_subunit [mitochondrion] -> YDL142C_subunit [cytoplasm]

4076. Importing YDL171C into m
   YDL171C_peptide [cytoplasm] -> YDL171C_peptide [mitochondrion]

4077. export YDL171C subunit from m
   YDL171C_subunit [mitochondrion] -> YDL171C_subunit [cytoplasm]

4078. Importing YDL174C into m
   YDL174C_peptide [cytoplasm] -> YDL174C_peptide [mitochondrion]

4079. export YDL174C subunit from m
   YDL174C_subunit [mitochondrion] -> YDL174C_subunit [cytoplasm]

4080. Importing YDL178W into m
   YDL178W_peptide [cytoplasm] -> YDL178W_peptide [mitochondrion]

4081. export YDL178W subunit from m
   YDL178W_subunit [mitochondrion] -> YDL178W_subunit [cytoplasm]

4082. Importing YDL198C into m
   YDL198C_peptide [cytoplasm] -> YDL198C_peptide [mitochondrion]

4083. export YDL198C subunit from m
   YDL198C_subunit [mitochondrion] -> YDL198C_subunit [cytoplasm]

4084. Importing YDL205C into n
   YDL205C_peptide [cytoplasm] -> YDL205C_peptide [nucleus]

4085. export YDL205C subunit from n
   YDL205C_subunit [nucleus] -> YDL205C_subunit [cytoplasm]

4086. YDL210W_Post_translation_PSTA_sec_BIP_NEFS_complex
   14 H2O [cytoplasm] + 14 ATP [cytoplasm] + YDL210W_translocate_3 [cytoplasm] -> 14 H+ [cytoplasm] + 14 phosphate [cytoplasm] + 14 ADP [cytoplasm] + YDL210W [endoplasmic reticulum]

4087. YDL210W_Survaliancecplx formation of misfoled protein_Yos9p_Hrd1p_Hrd3p
   8 Ubiquitin_for_Transfer [cytoplasm] + YDL210W_misf_G5 [endoplasmic reticulum] -> 8 Ubiquitin [cytoplasm] + YDL210W_misf_G6 [cytoplasm]

4088. YDL210W_COPII_common_ERGLA_Sec12p_Sar1p_Sec23p_Sec24p_Erv29p COPII formation
   YDL210W_COP_coated [endoplasmic reticulum] -> YDL210W_COP_coated [cytoplasm]

4089. YDL210W_COPII_common_ERGLA_Ypt1p_Uso1p_bug1p_Bet3p_Bet5p_Trs20p_Trs23p_Trs31p_Trs33p COPII fusion
   H2O [cytoplasm] + GTP [cytoplasm] + YDL210W_COP_coated [cytoplasm] -> H+ [cytoplasm] + phosphate [cytoplasm] + GDP [cytoplasm] + YDL210W [Golgi]

4090. YDL210W_mature_Direct vacuol transit pathway_Apl6p_Aps3p_Apm3p_Apl5p_Vam3p_Clc1p_Chc1p_Arf1p_Swa2p_Vps1p
   4 H2O [cytoplasm] + 4 GTP [cytoplasm] + YDL210W_mature [Golgi] -> 4 H+ [cytoplasm] + 4 phosphate [cytoplasm] + 4 GDP [cytoplasm] + YDL210W_folding [vacuolar membrane]

4091. r_1101_1_complex_formation
   YDL210W_folding [vacuolar membrane] -> r_1101_1_complex [cytoplasm]

4092. r_1102_complex_formation
   YDL210W_folding [vacuolar membrane] -> r_1102_complex [cytoplasm]

4093. Importing YDL215C into m
   YDL215C_peptide [cytoplasm] -> YDL215C_peptide [mitochondrion]

4094. export YDL215C subunit from m
   YDL215C_subunit [mitochondrion] -> YDL215C_subunit [cytoplasm]

4095. Importing YDL236W into n
   YDL236W_peptide [cytoplasm] -> YDL236W_peptide [nucleus]

4096. export YDL236W subunit from n
   YDL236W_subunit [nucleus] -> YDL236W_subunit [cytoplasm]

4097. YDL245C_Post_translation_PSTA_sec_BIP_NEFS_complex
   14 H2O [cytoplasm] + 14 ATP [cytoplasm] + YDL245C_translocate_3 [cytoplasm] -> 14 H+ [cytoplasm] + 14 phosphate [cytoplasm] + 14 ADP [cytoplasm] + YDL245C [endoplasmic reticulum]

4098. YDL245C_Survaliancecplx formation of misfoled protein_Yos9p_Hrd1p_Hrd3p
   8 Ubiquitin_for_Transfer [cytoplasm] + YDL245C_misf_G5 [endoplasmic reticulum] -> 8 Ubiquitin [cytoplasm] + YDL245C_misf_G6 [cytoplasm]

4099. YDL245C_COPII_common_ERGLA_Sec12p_Sar1p_Sec23p_Sec24p_Erv29p COPII formation
   YDL245C_COP_coated [endoplasmic reticulum] -> YDL245C_COP_coated [cytoplasm]

4100. YDL245C_COPII_common_ERGLA_Ypt1p_Uso1p_bug1p_Bet3p_Bet5p_Trs20p_Trs23p_Trs31p_Trs33p COPII fusion
   H2O [cytoplasm] + GTP [cytoplasm] + YDL245C_COP_coated [cytoplasm] -> H+ [cytoplasm] + phosphate [cytoplasm] + GDP [cytoplasm] + YDL245C [Golgi]

4101. YDL245C mature LDSV Arf1p Sec3p Sec5p Sec6p Sec8p Sec10p Sec15p Exo70p Exo84p Sec4p Chc1p Clc1p
   H2O [cytoplasm] + GTP [cytoplasm] + YDL245C_mature [Golgi] -> H+ [cytoplasm] + phosphate [cytoplasm] + GDP [cytoplasm] + YDL245C_folding [cell envelope]

4102. r_1134_1_complex_formation
   YDL245C_folding [cell envelope] -> r_1134_1_complex [cytoplasm]

4103. r_1139_1_complex_formation
   YDL245C_folding [cell envelope] -> r_1139_1_complex [cytoplasm]

4104. r_1166_1_complex_formation
   YDL245C_folding [cell envelope] -> r_1166_1_complex [cytoplasm]

4105. r_1717_1_fwd_complex_formation
   YDL245C_folding [cell envelope] -> r_1717_1_fwd_complex [cytoplasm]

4106. r_1717_1_rvs_complex_formation
   YDL245C_folding [cell envelope] -> r_1717_1_rvs_complex [cytoplasm]

4107. r_1908_1_fwd_complex_formation
   YDL245C_folding [cell envelope] -> r_1908_1_fwd_complex [cytoplasm]

4108. r_1908_1_rvs_complex_formation
   YDL245C_folding [cell envelope] -> r_1908_1_rvs_complex [cytoplasm]

4109. r_1910_1_fwd_complex_formation
   YDL245C_folding [cell envelope] -> r_1910_1_fwd_complex [cytoplasm]

4110. r_1910_1_rvs_complex_formation
   YDL245C_folding [cell envelope] -> r_1910_1_rvs_complex [cytoplasm]

4111. r_2105_1_fwd_complex_formation
   YDL245C_folding [cell envelope] -> r_2105_1_fwd_complex [cytoplasm]

4112. r_2105_1_rvs_complex_formation
   YDL245C_folding [cell envelope] -> r_2105_1_rvs_complex [cytoplasm]

4113. r_4395_1_fwd_complex_formation
   YDL245C_folding [cell envelope] -> r_4395_1_fwd_complex [cytoplasm]

4114. r_4395_1_rvs_complex_formation
   YDL245C_folding [cell envelope] -> r_4395_1_rvs_complex [cytoplasm]

4115. YDL247W_Post_translation_PSTA_sec_BIP_NEFS_complex
   15 H2O [cytoplasm] + 15 ATP [cytoplasm] + YDL247W_translocate_3 [cytoplasm] -> 15 H+ [cytoplasm] + 15 phosphate [cytoplasm] + 15 ADP [cytoplasm] + YDL247W [endoplasmic reticulum]

4116. YDL247W_Survaliancecplx formation of misfoled protein_Yos9p_Hrd1p_Hrd3p
   8 Ubiquitin_for_Transfer [cytoplasm] + YDL247W_misf_G5 [endoplasmic reticulum] -> 8 Ubiquitin [cytoplasm] + YDL247W_misf_G6 [cytoplasm]

4117. YDL247W_COPII_common_ERGLA_Sec12p_Sar1p_Sec23p_Sec24p_Erv29p COPII formation
   YDL247W_COP_coated [endoplasmic reticulum] -> YDL247W_COP_coated [cytoplasm]

4118. YDL247W_COPII_common_ERGLA_Ypt1p_Uso1p_bug1p_Bet3p_Bet5p_Trs20p_Trs23p_Trs31p_Trs33p COPII fusion
   H2O [cytoplasm] + GTP [cytoplasm] + YDL247W_COP_coated [cytoplasm] -> H+ [cytoplasm] + phosphate [cytoplasm] + GDP [cytoplasm] + YDL247W [Golgi]

4119. YDL247W mature LDSV Arf1p Sec3p Sec5p Sec6p Sec8p Sec10p Sec15p Exo70p Exo84p Sec4p Chc1p Clc1p
   H2O [cytoplasm] + GTP [cytoplasm] + YDL247W_mature [Golgi] -> H+ [cytoplasm] + phosphate [cytoplasm] + GDP [cytoplasm] + YDL247W_folding [cell envelope]

4120. r_1166_2_complex_formation
   YDL247W_folding [cell envelope] -> r_1166_2_complex [cytoplasm]

4121. r_1227_2_complex_formation
   YDL247W_folding [cell envelope] -> r_1227_2_complex [cytoplasm]

4122. Importing YDR009W into n
   YDR009W_peptide [cytoplasm] -> YDR009W_peptide [nucleus]

4123. export YDR009W subunit from n
   YDR009W_subunit [nucleus] -> YDR009W_subunit [cytoplasm]

4124. Importing YDR019C into m
   YDR019C_peptide [cytoplasm] -> YDR019C_peptide [mitochondrion]

4125. export YDR019C subunit from m
   YDR019C_subunit [mitochondrion] -> YDR019C_subunit [cytoplasm]

4126. Importing YDR035W into n
   YDR035W_peptide [cytoplasm] -> YDR035W_peptide [nucleus]

4127. export YDR035W subunit from n
   YDR035W_subunit [nucleus] -> YDR035W_subunit [cytoplasm]

4128. Importing YDR036C into m
   YDR036C_peptide [cytoplasm] -> YDR036C_peptide [mitochondrion]

4129. export YDR036C subunit from m
   YDR036C_subunit [mitochondrion] -> YDR036C_subunit [cytoplasm]

4130. YDR038C_Post_translation_PSTA_sec_BIP_NEFS_complex
   27 H2O [cytoplasm] + 27 ATP [cytoplasm] + YDR038C_translocate_3 [cytoplasm] -> 27 H+ [cytoplasm] + 27 phosphate [cytoplasm] + 27 ADP [cytoplasm] + YDR038C [endoplasmic reticulum]

4131. YDR038C_Survaliancecplx formation of misfoled protein_Yos9p_Hrd1p_Hrd3p
   8 Ubiquitin_for_Transfer [cytoplasm] + YDR038C_misf_G5 [endoplasmic reticulum] -> 8 Ubiquitin [cytoplasm] + YDR038C_misf_G6 [cytoplasm]

4132. YDR038C_COPII_common_ERGLA_Sec12p_Sar1p_Sec23p_Sec24p_Erv29p COPII formation
   YDR038C_COP_coated [endoplasmic reticulum] -> YDR038C_COP_coated [cytoplasm]

4133. YDR038C_COPII_common_ERGLA_Ypt1p_Uso1p_bug1p_Bet3p_Bet5p_Trs20p_Trs23p_Trs31p_Trs33p COPII fusion
   H2O [cytoplasm] + GTP [cytoplasm] + YDR038C_COP_coated [cytoplasm] -> H+ [cytoplasm] + phosphate [cytoplasm] + GDP [cytoplasm] + YDR038C [Golgi]

4134. YDR038C mature LDSV Arf1p Sec3p Sec5p Sec6p Sec8p Sec10p Sec15p Exo70p Exo84p Sec4p Chc1p Clc1p
   H2O [cytoplasm] + GTP [cytoplasm] + YDR038C_mature [Golgi] -> H+ [cytoplasm] + phosphate [cytoplasm] + GDP [cytoplasm] + YDR038C_folding [cell envelope]

4135. r_4224_1_complex_formation
   YDR038C_folding [cell envelope] -> r_4224_1_complex [cytoplasm]

4136. YDR039C_Post_translation_PSTA_sec_BIP_NEFS_complex
   27 H2O [cytoplasm] + 27 ATP [cytoplasm] + YDR039C_translocate_3 [cytoplasm] -> 27 H+ [cytoplasm] + 27 phosphate [cytoplasm] + 27 ADP [cytoplasm] + YDR039C [endoplasmic reticulum]

4137. YDR039C_Survaliancecplx formation of misfoled protein_Yos9p_Hrd1p_Hrd3p
   8 Ubiquitin_for_Transfer [cytoplasm] + YDR039C_misf_G5 [endoplasmic reticulum] -> 8 Ubiquitin [cytoplasm] + YDR039C_misf_G6 [cytoplasm]

4138. YDR039C_COPII_common_ERGLA_Sec12p_Sar1p_Sec23p_Sec24p_Erv29p COPII formation
   YDR039C_COP_coated [endoplasmic reticulum] -> YDR039C_COP_coated [cytoplasm]

4139. YDR039C_COPII_common_ERGLA_Ypt1p_Uso1p_bug1p_Bet3p_Bet5p_Trs20p_Trs23p_Trs31p_Trs33p COPII fusion
   H2O [cytoplasm] + GTP [cytoplasm] + YDR039C_COP_coated [cytoplasm] -> H+ [cytoplasm] + phosphate [cytoplasm] + GDP [cytoplasm] + YDR039C [Golgi]